Gut microbiome atlas model msp_0299: Amino sugar and nucleotide sugar metabolism
Organism: [Eubacterium] ramulus (metagenomic species pangenome msp_0299)
17 reactions.
The model file names no subsystems; reactions are grouped by the subsystem or pathway that their identifiers have in BiGG, VMH, KEGG or MetaCyc, so a group may be only a fragment of its pathway.

1. Hexosaminidase (rxn00016), EC 3.2.1.52
   H2O + Chitobiose → 2 N-Acetyl-D-glucosamine  (cytosol)

2. N-Acyl-D-glucosamine 2-epimerase (rxn00897), EC 5.1.3.8
   N-Acetyl-D-glucosamine ⇌ N-Acetyl-D-mannosamine  (cytosol)

3. CTP:N-acylneuraminate cytidylyltransferase (rxn00827), EC 2.7.7.43
   CTP + Neu5Ac → PPi + CMP-N-acetylneuraminate  (cytosol)

4. ATP:D-glucosamine phosphotransferase (rxn01439), EC 2.7.1.1, 2.7.1.8
   ATP + GLUM → ADP + D-Glucosamine phosphate  (cytosol)

5. D-Glucosamine-6-phosphate ketol-isomerase(deaminating) (rxn00552), EC 3.5.99.6
   H2O + D-Glucosamine phosphate ⇌ NH3 + D-fructose-6-phosphate  (cytosol)

6. D-Glucosamine 1-phosphate 1,6-phosphomutase (rxn01485), EC 5.4.2.10, 5.4.2.2
   D-Glucosamine1-phosphate ⇌ D-Glucosamine phosphate  (cytosol)

7. N-Acetyl-D-glucosamine-6-phosphate amidohydrolase (rxn01484), EC 3.5.1.25
   H2O + N-Acetyl-D-glucosamine 6-phosphate → Acetate + D-Glucosamine phosphate  (cytosol)

8. N-Acetyl-D-glucosamine 6-phosphate 2-epimerase (rxn01506), EC 5.1.3.9
   N-Acetyl-D-glucosamine 6-phosphate ⇌ N-Acetylmannosamine 6-phosphate  (cytosol)

9. CTP:N-acylneuraminate cytidylyltransferase (rxn02943), EC 2.7.7.43
   CTP + NeuNGc → PPi + CMP-NeuNGc  (cytosol)

10. Acetyl-CoA:D-glucosamine-1-phosphate N-acetyltransferase (rxn03638), EC 2.3.1.157, 2.3.1.4
   Acetyl-CoA + D-Glucosamine1-phosphate → CoA + H+ + N-Acetyl-D-glucosamine1-phosphate  (cytosol)

11. UTP:N-acetyl-alpha-D-glucosamine-1-phosphate uridylyltransferase (rxn00293), EC 2.7.7.23
   UTP + N-Acetyl-D-glucosamine1-phosphate ⇌ PPi + UDP-N-acetylglucosamine  (cytosol)

12. UDP-N-acetyl-D-glucosamine 2-epimerase (rxn00297), EC 5.1.3.14
   UDP-N-acetylglucosamine ⇌ UDP-N-acetyl-D-mannosamine  (cytosol)

13. rxn01953, EC 3.1.4.-, 5.1.3.14
   H2O + UDP-N-acetyl-D-mannosamine → UDP + N-Acetyl-D-mannosamine  (cytosol)

14. Phosphoenolpyruvate:UDP-N-acetyl-D-glucosamine (rxn00461), EC 2.5.1.7
   UDP-N-acetylglucosamine + Phosphoenolpyruvate ⇌ Phosphate + H+ + UDP-N-acetylglucosamine enolpyruvate  (cytosol)

15. UDP-N-acetylmuramate:NADP+ oxidoreductase (rxn02284), EC 1.1.1.158
   NADH + H+ + UDP-N-acetylglucosamine enolpyruvate → NAD + UDP-MurNAc  (cytosol)

16. UDP-N-acetylmuramate:NADP+ oxidoreductase (rxn02285), EC 1.1.1.158
   NADPH + H+ + UDP-N-acetylglucosamine enolpyruvate → NADP + UDP-MurNAc  (cytosol)

17. rxn07476, EC 2.7.8.-
   Undecaprenylphosphate + UDP-L-Ara4FN ⇌ UDP + Undecaprenyl phosphate alpha-L-Ara4FN  (cytosol)